Fatty acid oxidation in Aeromonas veronii AMC35
Subsystem of AGORA2 Aeromonas veronii AMC35, a genome-scale metabolic model of Aeromonas veronii AMC35, version 2.01. It holds 19 reactions and 21 genes.

1. acetyl-CoA C-acyltransferase (butanoyl-CoA) (r) (ACACT2r), EC 2.3.1.16
   Acetyl-CoA + Butanoyl-CoA <-> 3-Oxohexanoyl-CoA + CoA  (cytosol)
   Genes: (HMPREF1170_RS02765 or HMPREF1170_RS12115 or WP_005342451.1 or WP_005360359.1 or HMPREF1170_RS12055) or (HMPREF1170_RS12055 or HMPREF1170_RS12115 or HMPREF1170_RS02765 or WP_005360323.1)

2. acetyl-CoA C-acyltransferase (hexanoyl-CoA) (r) (ACACT3r), EC 2.3.1.16
   Acetyl-CoA + Hexanoyl-CoA (n-C6:0CoA) <-> 3-Oxooctanoyl-CoA + CoA  (cytosol)
   Genes: HMPREF1170_RS12055 or WP_005360359.1 or HMPREF1170_RS12115 or WP_005342451.1 or HMPREF1170_RS02765

3. acetyl-CoA C-acyltransferase (octanoyl-CoA) (r) (ACACT4r), EC 2.3.1.16
   Acetyl-CoA + Octanoyl-CoA (n-C8:0CoA) <-> 3-Oxodecanoyl-CoA + CoA  (cytosol)
   Genes: WP_005342451.1 or HMPREF1170_RS12115 or WP_005360359.1 or HMPREF1170_RS12055 or HMPREF1170_RS02765

4. acetyl-CoA C-acyltransferase (decanoyl-CoA) (r) (ACACT5r), EC 2.3.1.16
   Acetyl-CoA + Decanoyl-CoA (n-C10:0CoA) <-> 3-Oxododecanoyl-CoA + CoA  (cytosol)
   Genes: WP_005360359.1 or HMPREF1170_RS12055 or WP_005342451.1 or HMPREF1170_RS12115 or HMPREF1170_RS02765

5. acetyl-CoA C-acyltransferase (dodecanoyl-CoA) (r) (ACACT6r), EC 2.3.1.16
   Acetyl-CoA + Dodecanoyl-CoA (n-C12:0CoA) <-> 3-Oxotetradecanoyl-CoA + CoA  (cytosol)
   Genes: HMPREF1170_RS02765 or HMPREF1170_RS12055 or WP_005360359.1 or HMPREF1170_RS12115 or WP_005342451.1

6. acetyl-CoA C-acyltransferase (tetradecanoyl-CoA) (r) (ACACT7r), EC 2.3.1.16
   Acetyl-CoA + Tetradecanoyl-CoA (n-C14:0CoA) <-> 3-oxopalmitoyl-CoA(4-) + CoA  (cytosol)
   Genes: HMPREF1170_RS12055 or WP_005360359.1 or HMPREF1170_RS12115 or WP_005342451.1 or HMPREF1170_RS02765

7. Acylcoa Hydrolase, Cis, Cis-11, 14-Eicosadienoyl Coenzyme A (CE4843HYDc)
   cis,cis-11,14-eicosadienoyl-CoA + H2O -> CoA + Cis,Cis-11,14-Eicosadienoic Acid + H+  (cytosol)
   Genes: WP_005357443.1 or HMPREF1170_RS03125

8. (13Z,16Z)-Docosadi-13,16-enoyl-CoA hydrolase (DCOAH)
   (13Z,16Z)-Docosadi-13,16-enoyl-CoA + H2O <-> CoA + 13,16-Docosadienoic acid + 2 H+  (cytosol)
   Genes: HMPREF1170_RS03125 or WP_005357443.1

9. fatty-acyl-ACP hydrolase (FA80ACPHi), EC 3.1.2.21
   H2O + Octanoyl-ACP (n-C8:0ACP) -> acyl carrier protein + H+ + octanoate (n-C8:0)  (cytosol)
   Genes: WP_005357443.1 or HMPREF1170_RS03125

10. Acetyl Coenzyme A Acp Transacylase (ACOATA), EC 2.3.1.38
   acyl carrier protein + Acetyl-CoA <-> Acetyl-ACP + CoA  (cytosol)
   Genes: ((HMPREF1170_RS12300 or HMPREF1170_RS07980 or HMPREF1170_RS06655) and HMPREF1170_RS12320) or WP_005362994.1

11. fatty-acyl-ACP hydrolase (FAACPH)
   Decanoyl-ACP (n-C10:0ACP) + H2O <-> acyl carrier protein + caprate + H+  (cytosol)
   Genes: WP_005357443.1 or HMPREF1170_RS03125

12. Malonyl Coenzyme A-Acp Transacylase (MCOATA), EC 2.3.1.85
   acyl carrier protein + Malonyl-CoA <-> CoA + Malonyl-[acyl-carrier protein]  (cytosol)
   Genes: HMPREF1170_RS12305 or WP_005333161.1

13. (3S)-3-Hydroxyacyl-CoA:NAD+ oxidoreductase (HACLCOAOR)
   (S)-3-Hydroxyacyl-CoA + NAD+ <-> 3-Oxoacyl-CoA + H+ + NADH  (cytosol)
   Genes: HMPREF1170_RS02770 or HMPREF1170_RS12120

14. Palmitoyl Coenzyme A Hydrolase (HMR_0366), EC 3.1.2.2
   clupanodonyl CoA + H2O -> clupanodonic acid + CoA + H+  (cytosol)
   Genes: HMPREF1170_RS03125 or WP_005357443.1

15. Palmitoyl Coenzyme A Hydrolase (HMR_0382), EC 3.1.2.2
   11Z,14Z,17Z-Eicosatrienoyl Coenzyme A + H2O -> 11,14,17-Eicosatrienoic acid + CoA + H+  (cytosol)
   Genes: WP_005357443.1 or HMPREF1170_RS03125

16. Palmitoyl Coenzyme A Hydrolase (HMR_0414), EC 3.1.2.2
   adrenyl coenzyme A + H2O -> adrenic acid + CoA + H+  (cytosol)
   Genes: HMPREF1170_RS03125 or WP_005357443.1

17. (9Z,11E,15Z)-(13S)-hydroperoxyoctadeca-9,11,15-trienoate 12,13-hydro-lyase [(9Z,15Z)-(13S)-12,13-epoxyoctadeca-9,11,15-trienoate... <Preview truncated at 128 characters> (HPODTNT)
   (9Z,11E,14Z)-(13S)-13-Hydroperoxyoctadeca-9,11,14-trienoic acid <-> (9Z,15Z)-(13S)-12,13-Epoxyoctadeca-9,11,15-trienoic acid + H2O  (cytosol)
   Genes: WP_005361163.1

18. Palmitoyl-CoA:retinol O-acyltransferase (PCOAAT)
   O2 + Palmitoyl-CoA (n-C16:0CoA) + All-trans-Retinol -> Retinyl Palmitate + CoA + H2O  (cytosol)
   Genes: pta [WP_005339119.1] or HMPREF1170_RS05760

19. (5-Glutamyl)-Peptide:Amino-Acid 5-Glutamyltransferase Arachidonic Acid Metabolism (r0641), EC 3.4.19.14
   H2O + leukotriene C4(2-) <-> L-glutamate + Leukotriene D4  (cytosol)
   Genes: WP_005361418.1

Genes: HMPREF1170_RS02765, HMPREF1170_RS12115, WP_005342451.1, WP_005360359.1, HMPREF1170_RS12055, WP_005360323.1, HMPREF1170_RS12300, HMPREF1170_RS07980, HMPREF1170_RS06655, HMPREF1170_RS12320, WP_005362994.1, WP_005357443.1, HMPREF1170_RS03125, HMPREF1170_RS02770, HMPREF1170_RS12120, WP_005361163.1, HMPREF1170_RS12305, WP_005333161.1, pta, HMPREF1170_RS05760, WP_005361418.1